Organism: Saccharomyces cerevisiae S288C
Source: YMDB

## Proteins
Probable 1-acyl-sn-glycerol-3-phosphate acyltransferase (SLC1, YDL052C, P33333); Glycerol-3-phosphate O-acyltransferase 1 (GPT1, YBL011W, P32784); Glycerol-3-phosphate O-acyltransferase 2 (GPT2, YKR067W, P36148); Lysophospholipid acyltransferase (ALE1, YOR175C, Q08548); CDP-diacylglycerol--glycerol-3-phosphate 3-phosphatidyltransferase (PGS1, YCL004W, P25578); Phosphatidate cytidylyltransferase (CDS1, YBR029C, P38221); Cardiolipin synthase (CRD1, YDL142C, Q07560); Lipase 5 (TGL5, YOR081C, Q12043); Lipase 4 (TGL4, YKR089C, P36165); Phosphatidylglycerophosphatase GEP4, mitochondrial (GEP4, YHR100C, P38812); Taz1p (N1NWI7); Cld1p (N1P9W4); Mitochondrial distribution and morphology protein 35 (MDM35, YKL053C-A, O60200); Mitochondrial distribution and morphology protein 10 (MDM10, YAL010C, P18409); Maintenance of mitochondrial morphology protein 1 (MMM1, YLL006W, P41800); Mitochondrial distribution and morphology protein 34 (MDM34, YGL219C, P53083); Phosphatidate cytidylyltransferase, mitochondrial (TAM41, YGR046W, P53230); Protein UPS1, mitochondrial (UPS1, YLR193C, Q05776); Lysophosphatidic acid:oleoyl-CoA acyltransferase 1 (LOA1, YPR139C, Q06508); Mitochondrial distribution and morphology protein 12 (MDM12, YOL009C, Q92328)

## Metabolites
Coenzyme A; Glycerol 3-phosphate; Pyrophosphate; LPA(16:0/0:0); Cytidine triphosphate; Palmityl-CoA; Dihydroxyacetone phosphate; Cytidine monophosphate; NADPH; NADP; hexadec-2-enoyl-CoA; palmitoyl-CoA; hydron; water; phosphate; PA(16:0/16:1(9Z)); CL(14:0/14:1(9Z)/18:1(11Z)/22:1(11Z)); 1-MLCL(0:0/16:0/16:0/16:0); 2-MLCL(16:0/16:0/16:0/0:0); CDP-DG(14:0/14:1(9Z)); CDP-DG(16:0/16:0); PA(14:0/14:1(9Z)); PGP(16:0/16:0); PG(16:0/16:0); Glycerone phosphate

## Reactions of these enzymes among the pathway's metabolites
1. CDP-DG(16:0/16:0) + Glycerol 3-phosphate => PGP(16:0/16:0) + hydron + Cytidine monophosphate; enzyme: CDP-diacylglycerol--glycerol-3-phosphate 3-phosphatidyltransferase (PGS1)
2. PGP(16:0/16:0) + water => phosphate + PG(16:0/16:0); enzyme: Phosphatidylglycerophosphatase GEP4, mitochondrial (GEP4)
3. PG(16:0/16:0) + CDP-DG(16:0/16:0) => Cytidine monophosphate + Hydrogen Ion + CL(14:0/14:1(9Z)/18:1(11Z)/22:1(11Z)); enzyme: Cardiolipin synthase (CRD1)
4. CL(14:0/14:1(9Z)/18:1(11Z)/22:1(11Z)) => 1-MLCL(0:0/16:0/16:0/16:0); enzyme: Cld1p (N1P9W4)
5. PA(14:0/14:1(9Z)) + Hydrogen Ion + Cytidine triphosphate => Pyrophosphate + CDP-DG(14:0/14:1(9Z)); enzyme: Phosphatidate cytidylyltransferase (CDS1), Phosphatidate cytidylyltransferase, mitochondrial (TAM41)
6. CDP-DG(14:0/14:1(9Z)) + Glycerol 3-phosphate => PGP(16:0/16:0) + Hydrogen Ion + Cytidine monophosphate; enzyme: CDP-diacylglycerol--glycerol-3-phosphate 3-phosphatidyltransferase (PGS1)
7. 2-MLCL(16:0/16:0/16:0/0:0) => CL(14:0/14:1(9Z)/18:1(11Z)/22:1(11Z)); enzyme: Taz1p (N1NWI7)

Pathway: Cardiolipin Biosynthesis CL(14:0/14:1(9Z)/18:1(11Z)/22:1(11Z)) (PW008618)